Achromobacter xylosoxidans JMCD_G1432 (cristalzucsd/Achromobacter_xylosoxidans): Pentose phosphate pathway
Organism: Achromobacter xylosoxidans
11 reactions and 11 genes.
The model file names no subsystems; reactions are grouped by the subsystem or pathway that their identifiers have in BiGG, VMH, KEGG or MetaCyc, so a group may be only a fragment of its pathway.

1. Sedoheptulose 1,7-bisphosphate D-glyceraldehyde-3-phosphate-lyase, EC 4.1.2.13
   Sedoheptulose 1,7-bisphosphate <-> Dihydroxyacetone phosphate + D-Erythrose 4-phosphate  (cytoplasm)
   Genes: fig|222.466.peg.2595

2. Transaldolase, EC 2.2.1.2
   Glyceraldehyde 3-phosphate + Sedoheptulose 7-phosphate <-> D-Erythrose 4-phosphate + D-Fructose 6-phosphate  (cytoplasm)
   Genes: fig|222.466.peg.2671 or fig|222.466.peg.2671

3. Transketolase, EC 2.2.1.1
   D-Xylulose 5-phosphate + D-Erythrose 4-phosphate <-> Glyceraldehyde 3-phosphate + D-Fructose 6-phosphate  (cytoplasm)
   Genes: (fig|222.466.peg.3325 and fig|222.466.peg.3323) or fig|222.466.peg.2535

4. Transketolase, EC 2.2.1.1
   Alpha-D-Ribose 5-phosphate + D-Xylulose 5-phosphate <-> Glyceraldehyde 3-phosphate + Sedoheptulose 7-phosphate  (cytoplasm)
   Genes: fig|222.466.peg.2535 or fig|222.466.peg.3323 or fig|222.466.peg.2535

5. Ribose-5-phosphate isomerase, EC 5.3.1.6
   Alpha-D-Ribose 5-phosphate <-> D-Ribulose 5-phosphate  (cytoplasm)
   Genes: fig|222.466.peg.6221

6. Ribulose 5-phosphate 3-epimerase, EC 5.1.3.1
   D-Ribulose 5-phosphate <-> D-Xylulose 5-phosphate  (cytoplasm)
   Genes: fig|222.466.peg.541

7. Glucose 6-phosphate dehydrogenase, EC 1.1.1.363, 1.1.1.49
   Nicotinamide adenine dinucleotide phosphate + D-Glucose 6-phosphate <-> H+ + 6-phospho-D-glucono-1,5-lactone + Nicotinamide adenine dinucleotide phosphate - reduced  (cytoplasm)
   Genes: fig|222.466.peg.6167

8. 6-phosphogluconolactonase, EC 3.1.1.31
   H2O + 6-phospho-D-glucono-1,5-lactone -> H+ + 6-Phospho-D-gluconate  (cytoplasm)
   Genes: fig|222.466.peg.2817

9. 6-phosphogluconate dehydratase, EC 4.2.1.12
   6-Phospho-D-gluconate -> H2O + 2-Dehydro-3-deoxy-D-gluconate 6-phosphate  (cytoplasm)
   Genes: fig|222.466.peg.5

10. 2-dehydro-3-deoxy-phosphogluconate aldolase, EC 4.1.2.14, 4.1.2.55
   2-Dehydro-3-deoxy-D-gluconate 6-phosphate -> Glyceraldehyde 3-phosphate + Pyruvate  (cytoplasm)
   Genes: fig|222.466.peg.7245

11. Phosphogluconate dehydrogenase, EC 1.1.1.44, 1.1.1.351
   6-Phospho-D-gluconate + Nicotinamide adenine dinucleotide phosphate -> D-Ribulose 5-phosphate + Nicotinamide adenine dinucleotide phosphate - reduced + CO2  (cytoplasm)